Methane metabolism - Glaesserella parasuis ZJ0906
KEGG pathway hpaz00680
Organism: Glaesserella parasuis ZJ0906 (Prokaryotes > Bacteria > other Gammaproteobacteria > Glaesserella)
Derived from the reference map by orthology, which does not show that the pathway is active here.
Class: Metabolism > Energy metabolism

Methane is metabolized principally by methanotrophs and methanogens in the global carbon cycle. Methanotrophs consume methane as the only source of carbon, while methanogens produce methane as a metabolic byproduct. Methylotrophs, which are microorganisms that can obtain energy for growth by oxidizing one-carbon compounds, such as methanol and methane, are situated between methanotrophs and methanogens. Methanogens can obtain energy for growth by converting a limited number of substrates to methane under anaerobic conditions. Three types of methanogenic pathways are known: CO2 to methane, methanol to methane, and acetate to methane. Methanogens use 2-mercaptoethanesulfonate (CoM; coenzyme M) as the terminal methyl carrier in methanogenesis and have four enzymes for CoM biosynthesis. Coenzyme B-Coenzyme M heterodisulfide reductase (Hdr), requiring for the final reaction steps of methanogenic pathway, is divided into two types: cytoplasmic HdrABC in most methanogens and membrane-bound HdrED in Methanosarcina species. In methanotrophs and methyltrophs methane is oxidized to form formaldehyde, which is at the diverging point for further oxidation to CO2 for energy source and assimilation for biosynthesis. There are three pathways that convert formaldehyde to C2 or C3 compounds: serine pathway, ribulose monophosphate pathway, and xylulose monophosphate pathway. The first two pathways are found in prokaryotes and the third is found in yeast. As a special case of methylotrophs, various amines can be used as carbon sources in trimethylamine metabolism.

## Serine biosynthesis, glycerate-3P => serine (module M00020, complete in this genome)
(1) 3-Phospho-D-glycerate => 3-Phosphonooxypyruvate. 3-Phospho-D-glycerate + NAD+ <=> 3-Phosphonooxypyruvate + NADH + H+ (R01513, EC 1.1.1.95). Catalysed by D-3-phosphoglycerate dehydrogenase / 2-oxoglutarate reductase: K756_01565.
(2) 3-Phosphonooxypyruvate => O-Phospho-L-serine. O-Phospho-L-serine + 2-Oxoglutarate <=> 3-Phosphonooxypyruvate + L-Glutamate (R04173, EC 2.6.1.52). Catalysed by phosphoserine aminotransferase: K756_04800.
(3) O-Phospho-L-serine => L-Serine. O-Phospho-L-serine + H2O <=> L-Serine + Orthophosphate (R00582, EC 3.1.3.3). Catalysed by phosphoserine phosphatase: K756_01305.

## Formaldehyde assimilation, serine pathway (module M00346, partly present)
(1) Glycine => L-Serine. 5,10-Methylenetetrahydrofolate + Glycine + H2O <=> Tetrahydrofolate + L-Serine (R00945, EC 2.1.2.1). Catalysed by glycine hydroxymethyltransferase: glyA (K756_04630).
(2) L-Serine => Hydroxypyruvate. Reaction R00588. No gene is listed for this step.
(3) Hydroxypyruvate => D-Glycerate. D-Glycerate + NAD+ <=> Hydroxypyruvate + NADH + H+ (R01388, EC 1.1.1.29). Catalysed by glycerate dehydrogenase: K756_02900.
(4) D-Glycerate => 2-Phospho-D-glycerate. Reaction R08572. No gene is listed for this step.
(5) 2-Phospho-D-glycerate <=> Phosphoenolpyruvate. 2-Phospho-D-glycerate <=> Phosphoenolpyruvate + H2O (R00658, EC 4.2.1.11). Catalysed by enolase 1/2/3: eno (K756_07520).
(6) Phosphoenolpyruvate => Oxaloacetate. Orthophosphate + Oxaloacetate <=> H2O + Phosphoenolpyruvate + CO2 (R00345, EC 4.1.1.31). Catalysed by phosphoenolpyruvate carboxylase: K756_04740.
(7) Oxaloacetate => (S)-Malate. (S)-Malate + NAD+ <=> Oxaloacetate + NADH + H+ (R00342, EC 1.1.1.37). Catalysed by malate dehydrogenase: K756_02245.
(8) (S)-Malate => L-Malyl-CoA. Reaction R01256. No gene is listed for this step.
(9) L-Malyl-CoA => Glyoxylate. Reaction R00473. No gene is listed for this step.
(10) Glyoxylate => Glycine. Reaction R00588. No gene is listed for this step.

## Formaldehyde assimilation, xylulose monophosphate pathway (module M00344, partly present)
(1) Formaldehyde => Glycerone. Reaction R01440. No gene is listed for this step.
(2) Glycerone => Glycerone phosphate. Reaction R01011. No gene is listed for this step.
(3) Glycerone phosphate <=> D-Fructose 1,6-bisphosphate. D-Fructose 1,6-bisphosphate <=> Glycerone phosphate + D-Glyceraldehyde 3-phosphate (R01068, EC 4.1.2.13). Catalysed by fructose-bisphosphate aldolase, class II: K756_08030.
(4) D-Fructose 1,6-bisphosphate => D-Fructose 6-phosphate. D-Fructose 1,6-bisphosphate + H2O <=> D-Fructose 6-phosphate + Orthophosphate (R00762, EC 3.1.3.11). Catalysed by fructose-1,6-bisphosphatase II: glpX (K756_05200); fructose-1,6-bisphosphatase I: K756_00660.

## Further reactions
- Acetate <=> Acetyl phosphate. ATP + Acetate <=> ADP + Acetyl phosphate (R00315, EC 2.7.2.1). Catalysed by acetate kinase: K756_04465.
- Acetyl phosphate <=> Acetyl-CoA. Acetyl-CoA + Orthophosphate <=> CoA + Acetyl phosphate (R00230, EC 2.3.1.8). Catalysed by phosphate acetyltransferase: K756_04460.
- (2R)-3-Sulfolactate => 3-Sulfopyruvate. (2R)-3-Sulfolactate + NAD+ <=> 3-Sulfopyruvate + NADH + H+ (R07136, EC 1.1.1.37). Catalysed by malate dehydrogenase: K756_02245.
- D-Fructose 6-phosphate => D-Fructose 1,6-bisphosphate. ATP + D-Fructose 6-phosphate <=> ADP + D-Fructose 1,6-bisphosphate (R00756, EC 2.7.1.11). Catalysed by 6-phosphofructokinase 1: K756_07770.
- L-Serine => 5,10-Methylenetetrahydromethanopterin. L-Serine + 5,6,7,8-Tetrahydromethanopterin <=> 5,10-Methylenetetrahydromethanopterin + Glycine + H2O (R09099, EC 2.1.2.1). Catalysed by glycine hydroxymethyltransferase: glyA.
- 2-Phospho-D-glycerate <=> 3-Phospho-D-glycerate (R01518, EC 5.4.2.11). Catalysed by 2,3-bisphosphoglycerate-dependent phosphoglycerate mutase: gpmA (K756_02195).
- Formate => CO2. Formate + NAD+ <=> H+ + CO2 + NADH (R00519, EC 1.17.1.9). Catalysed by formate dehydrogenase major subunit: K756_05140, K756_05145; formate dehydrogenase iron-sulfur subunit: K756_05135; formate dehydrogenase subunit gamma: K756_05130.

## Modules complete in this genome
- Serine biosynthesis, glycerate-3P => serine (M00020)
